A KEGG organism pathway
Organism: Mangifera indica (mango) (Eukaryotes > Plants > Eudicots > Sumac family) (part 10 of 14)
The steps and any description are KEGG's general ones. This genome's genes are matched to them by orthology.

Further reactions
  Guanosine <=> Xanthosine. Guanosine + H2O <=> Xanthosine + Ammonia (R02145, EC 3.5.4.15). Catalysed by guanosine deaminase: 123210120, 123220540.
  Xanthine <=> Xanthosine 5'-phosphate. Xanthosine 5'-phosphate + Diphosphate <=> Xanthine + 5-Phospho-alpha-D-ribose 1-diphosphate (R02142, EC 2.4.2.8). Catalysed by hypoxanthine phosphoribosyltransferase: 123203276.
  Xanthosine 5'-phosphate <=> Xanthosine. Xanthosine 5'-phosphate + H2O <=> Xanthosine + Orthophosphate (R02719, EC 3.1.3.5). Catalysed by 5'/3'-nucleotidase: 123194439, 123212080, 123219817, 123219957.
  1,7-Dimethylxanthine <=> 1,7-Dimethyluric acid. 1,7-Dimethylxanthine + Oxygen + H2O <=> 1,7-Dimethyluric acid + Hydrogen peroxide (R07977, EC 1.17.3.2). Catalysed by xanthine dehydrogenase/oxidase: 123208797.
  dGTP <=> dGMP. dGTP + H2O <=> dGMP + Diphosphate (R01855, EC 3.6.1.-). Catalysed by XTP/dITP diphosphohydrolase: 123219970.
  Deoxyguanosine <=> dGMP. dGMP + H2O <=> Deoxyguanosine + Orthophosphate (R01968, EC 3.1.3.5, 3.1.3.89). Catalysed by 5'/3'-nucleotidase: 123194439, 123212080, 123219817, 123219957; 5'-deoxynucleotidase: 123194280, 123200055, 123215622.
  Dihydrofolate <=> Folate. Dihydrofolate + NAD+ <=> Folate + NADH + H+ (R02235, EC 1.5.1.3). Catalysed by dihydrofolate reductase / thymidylate synthase: 123213144, 123227647, 123229278, 123229303.
  Folate <=> Tetrahydrofolate. Tetrahydrofolate + 2 NAD+ <=> Folate + 2 NADH + 2 H+ (R00937, EC 1.5.1.3). Catalysed by dihydrofolate reductase / thymidylate synthase: 123213144, 123227647, 123229278, 123229303.
  Tetrahydrofolate <=> 10-Formyltetrahydrofolate. 10-Formyltetrahydrofolate + H2O <=> Formate + Tetrahydrofolate (R00944, EC 3.5.1.10). Catalysed by formyltetrahydrofolate deformylase: 123211937.
  Folinic acid <=> 5,10-Methenyltetrahydrofolate. ATP + Folinic acid + H+ <=> ADP + Orthophosphate + 5,10-Methenyltetrahydrofolate (R02301, EC 6.3.3.2). Catalysed by 5-formyltetrahydrofolate cyclo-ligase: 123212013, 123213109, 123229800.
  Tetrahydrofolate <=> 10-Formyltetrahydrofolate. L-Methionyl-tRNA + 10-Formyltetrahydrofolate <=> Tetrahydrofolate + N-Formylmethionyl-tRNA (R03940, EC 2.1.2.9). Catalysed by methionyl-tRNA formyltransferase: 123198423.
  Tetrahydrofolate <=> 5,10-Methenyltetrahydrofolate. 5'-Phosphoribosylglycinamide + 5,10-Methenyltetrahydrofolate + H2O <=> 5'-Phosphoribosyl-N-formylglycinamide + Tetrahydrofolate (R04326, EC 2.1.2.2). Catalysed by phosphoribosylglycinamide formyltransferase: 123192490, 123217960.
  Folate <=> Tetrahydrofolate. Tetrahydrofolate + 2 NADP+ <=> Folate + 2 NADPH + 2 H+ (R00940, EC 1.5.1.3). Catalysed by dihydrofolate reductase / thymidylate synthase: 123213144, 123227647, 123229278, 123229303.
  Dihydrofolate <=> Folate. Dihydrofolate + NADP+ <=> Folate + NADPH + H+ (R02236, EC 1.5.1.3). Catalysed by dihydrofolate reductase / thymidylate synthase: 123213144, 123227647, 123229278, 123229303.
  Methanethiol <=> Hydrogen sulfide. Methanethiol + Oxygen + H2O <=> Hydrogen sulfide + Formaldehyde + Hydrogen peroxide (R01851, EC 1.8.3.4). Catalysed by methanethiol oxidase: 123221597.
  Thiosulfate <=> Sulfite. Thiosulfate + Cyanide ion <=> Sulfite + Thiocyanate (R01931, EC 2.8.1.1). Catalysed by thiosulfate/3-mercaptopyruvate sulfurtransferase: 123198430, 123206672, 123225188.
  Sulfate <=> Adenylyl sulfate. ADP + Sulfate <=> Orthophosphate + Adenylyl sulfate (R00530, EC 2.7.7.5). Catalysed by sulfate adenylyltransferase (ADP) / adenylylsulfatase: 123212000.
  ADP <=> AMP. ADP + H2O <=> AMP + Orthophosphate (R00122, EC 3.6.1.5). Catalysed by apyrase: 123209152, 123217128; apyrase: 123209565, 123221277.
  AMP <=> Adenosine. ATP + Adenosine <=> ADP + AMP (R00185, EC 2.7.1.20). Catalysed by adenosine kinase: 123192402, 123201562, 123206708, 123227651.
  AMP <=> Adenine. AMP + Diphosphate <=> Adenine + 5-Phospho-alpha-D-ribose 1-diphosphate (R00190, EC 2.4.2.7). Catalysed by adenine phosphoribosyltransferase: 123200469, 123203571, 123210550, 123212316, 123218445, 123229737.
  ATP <=> AMP. ATP + H2O <=> AMP + Diphosphate (R00087, EC 3.6.1.9). Catalysed by ectonucleotide pyrophosphatase/phosphodiesterase family member 1/3: 123200835, 123206892.
  dATP <=> dADP. dATP + Pyruvate <=> dADP + Phosphoenolpyruvate (R01138, EC 2.7.1.40). Catalysed by pyruvate kinase: 123197276, 123198147, 123202065, 123208767, 123211308, 123211762, 123214455, 123216882, 123220294, 123221317, 123224896, 123225921, 123225940, 123227046, 123227607.
  dADP <=> dAMP. ATP + dAMP <=> ADP + dADP (R01547, EC 2.7.4.3). Catalysed by adenylate kinase: 123192785, 123196342, 123196544, 123200031, 123201296, 123204101, 123208763, 123210510, 123213244, 123223740, 123229703; adenylate kinase: 123205481.
  dAMP <=> Deoxyadenosine. dAMP + H2O <=> Deoxyadenosine + Orthophosphate (R02088, EC 3.1.3.5, 3.1.3.89). Catalysed by 5'/3'-nucleotidase: 123194439, 123212080, 123219817, 123219957; 5'-deoxynucleotidase: 123194280, 123200055, 123215622.
  Sulfate <=> Adenylyl sulfate. Adenylyl sulfate + H2O <=> AMP + Sulfate (R00531, EC 3.6.2.1). Catalysed by sulfate adenylyltransferase (ADP) / adenylylsulfatase: 123212000.
  Sulfite <=> Sulfate. Sulfite + Oxygen + H2O <=> Sulfate + Hydrogen peroxide (R00533, EC 1.8.3.1). Catalysed by sulfite oxidase: 123223686, 123225502.
  S-Sulfanylglutathione <=> Sulfite. S-Sulfanylglutathione + Oxygen + H2O <=> Glutathione + Sulfite (R08678, EC 1.13.11.18). Catalysed by sulfur dioxygenase: 123201305, 123201971.
  L-Methionine <=> Methanethiol. L-Methionine + H2O <=> Methanethiol + Ammonia + 2-Oxobutanoate (R00654, EC 4.4.1.11). Catalysed by methionine-gamma-lyase: 123199747, 123204173, 123204579, 123212473.
  L-Methionine <=> 4-Methylthio-2-oxobutanoic acid. L-Methionine + Indolepyruvate <=> 4-Methylthio-2-oxobutanoic acid + L-Tryptophan (R12055, EC 2.6.1.-). Catalysed by aromatic aminotransferase: 123210233, 123219152.
  Phytyl diphosphate <=> Geranylgeranyl diphosphate. Geranylgeranyl diphosphate + 3 H+ + 3 NADPH <=> Phytyl diphosphate + 3 NADP+ (R02063, EC 1.3.1.83). Catalysed by geranylgeranyl diphosphate/geranylgeranyl-bacteriochlorophyllide a reductase: 123204610, 123212206.
  1-(5'-Phosphoribosyl)-5-amino-4-imidazolecarboxamide <=> 5-Amino-4-imidazolecarboxyamide. 1-(5'-Phosphoribosyl)-5-amino-4-imidazolecarboxamide + Diphosphate <=> 5-Amino-4-imidazolecarboxyamide + 5-Phospho-alpha-D-ribose 1-diphosphate (R04378, EC 2.4.2.7). Catalysed by adenine phosphoribosyltransferase: 123200469, 123203571, 123210550, 123212316, 123218445, 123229737.
  IMP <=> Hypoxanthine. IMP + Diphosphate <=> Hypoxanthine + 5-Phospho-alpha-D-ribose 1-diphosphate (R01132, EC 2.4.2.8). Catalysed by hypoxanthine phosphoribosyltransferase: 123203276.
  Dimethylallyl diphosphate <=> tRNA containing 6-isopentenyladenosine. Dimethylallyl diphosphate + tRNA adenine <=> Diphosphate + tRNA containing 6-isopentenyladenosine (R01122, EC 2.5.1.75). Catalysed by tRNA dimethylallyltransferase: 123202174, 123206166, 123208554.
  Dimethylallyl diphosphate <=> Isopentenyladenosine-5'-triphosphate. Dimethylallyl diphosphate + ATP <=> Isopentenyladenosine-5'-triphosphate + Diphosphate (R08051, EC 2.5.1.112). Catalysed by adenylate dimethylallyltransferase (cytokinin synthase): 123214025, 123217576, 123220602, 123224541.
  Isopentenyladenosine-5'-triphosphate <=> trans-Zeatin riboside triphosphate. Isopentenyladenosine-5'-triphosphate + [Reduced NADPH---hemoprotein reductase] + Oxygen <=> trans-Zeatin riboside triphosphate + [Oxidized NADPH---hemoprotein reductase] + H2O (R08053). Catalysed by cytokinin trans-hydroxylase: 123198365, 123226410.
  3-Methyl-2-oxobutanoic acid <=> [Dihydrolipoyllysine-residue (2-methylpropanoyl)transferase] S-(2-methylpropanoyl)dihydrolipoyllysine. 3-Methyl-2-oxobutanoic acid + Enzyme N6-(lipoyl)lysine <=> [Dihydrolipoyllysine-residue (2-methylpropanoyl)transferase] S-(2-methylpropanoyl)dihydrolipoyllysine + CO2 (R01701, EC 1.2.4.4). Catalysed by 2-oxoisovalerate dehydrogenase E1 component subunit alpha: 123199194, 123202602, 123205584, 123228566; 2-oxoisovalerate dehydrogenase E1 component subunit beta: 123208841.
  2-Oxobutanoate <=> 2-(alpha-Hydroxypropyl)thiamine diphosphate. 2-Oxobutanoate + Thiamin diphosphate <=> 2-(alpha-Hydroxypropyl)thiamine diphosphate + CO2 (R10996, EC 1.2.4.4). Catalysed by 2-oxoisovalerate dehydrogenase E1 component subunit alpha: 123199194, 123202602, 123205584, 123228566; 2-oxoisovalerate dehydrogenase E1 component subunit beta: 123208841.
  2-(alpha-Hydroxypropyl)thiamine diphosphate <=> Enzyme N6-(S-propyldihydrolipoyl)lysine. 2-(alpha-Hydroxypropyl)thiamine diphosphate + Enzyme N6-(lipoyl)lysine <=> Enzyme N6-(S-propyldihydrolipoyl)lysine + Thiamin diphosphate (R10997, EC 1.2.4.4). Catalysed by 2-oxoisovalerate dehydrogenase E1 component subunit alpha: 123199194, 123202602, 123205584, 123228566; 2-oxoisovalerate dehydrogenase E1 component subunit beta: 123208841.
  (S)-3-Methyl-2-oxopentanoic acid <=> [Dihydrolipoyllysine-residue (2-methylpropanoyl)transferase] S-(2-methylbutanoyl)dihydrolipoyllysine. (S)-3-Methyl-2-oxopentanoic acid + Enzyme N6-(lipoyl)lysine <=> [Dihydrolipoyllysine-residue (2-methylpropanoyl)transferase] S-(2-methylbutanoyl)dihydrolipoyllysine + CO2 (R04225, EC 1.2.4.4). Catalysed by 2-oxoisovalerate dehydrogenase E1 component subunit alpha: 123199194, 123202602, 123205584, 123228566; 2-oxoisovalerate dehydrogenase E1 component subunit beta: 123208841.
  (S)-2-Methylbutanoyl-CoA <=> [Dihydrolipoyllysine-residue (2-methylpropanoyl)transferase] S-(2-methylbutanoyl)dihydrolipoyllysine. (S)-2-Methylbutanoyl-CoA + Enzyme N6-(dihydrolipoyl)lysine <=> CoA + [Dihydrolipoyllysine-residue (2-methylpropanoyl)transferase] S-(2-methylbutanoyl)dihydrolipoyllysine (R03174, EC 2.3.1.168). Catalysed by 2-oxoisovalerate dehydrogenase E2 component (dihydrolipoyl transacylase): 123206797, 123220192.
  alpha-D-Glucose <=> D-Fructose (R00878, EC 5.3.1.5). Catalysed by xylose isomerase: 123195155, 123200570.
  D-Fructose <=> D-Fructose 6-phosphate. ATP + D-Fructose <=> ADP + D-Fructose 6-phosphate (R00760, EC 2.7.1.1, 2.7.1.4). Catalysed by hexokinase: 123194585, 123199606, 123200119, 123205861, 123206194, 123206363, 123209619, 123211002, 123219183, 123224827, 123230159; fructokinase: 123197154, 123203714, 123221640, 123224763, 123228696.
  D-Fructose 1-phosphate <=> Glycerone phosphate. D-Fructose 1-phosphate <=> Glycerone phosphate + D-Glyceraldehyde (R02568, EC 4.1.2.13). Catalysed by fructose-bisphosphate aldolase, class I: 123201998, 123212986, 123214442, 123214782, 123221363, 123228150, 123228420.
  alpha-D-Glucose <=> beta-D-Glucose (R01602, EC 5.1.3.3). Catalysed by aldose 1-epimerase: 123195398, 123197374, 123211750.
  beta-D-Glucose <=> beta-D-Glucose 6-phosphate. ATP + beta-D-Glucose <=> ADP + beta-D-Glucose 6-phosphate (R01600, EC 2.7.1.1). Catalysed by hexokinase: 123194585, 123199606, 123200119, 123205861, 123206194, 123206363, 123209619, 123211002, 123219183, 123224827, 123230159.
  CTP <=> CMP. CTP + H2O <=> CMP + Diphosphate (R00515, EC 3.6.1.9). Catalysed by ectonucleotide pyrophosphatase/phosphodiesterase family member 1/3: 123200835, 123206892.
  CMP <=> Cytidine. CMP + H2O <=> Cytidine + Orthophosphate (R00511, EC 3.1.3.5, 3.1.3.91). Catalysed by 5'/3'-nucleotidase: 123194439, 123212080, 123219817, 123219957; 7-methylguanosine nucleotidase: 123193005.
  Cytidine <=> Uridine. Cytidine + H2O <=> Uridine + Ammonia (R01878, EC 3.5.4.5). Catalysed by cytidine deaminase: 123200506, 123206876.
  Uridine <=> Uracil. Uridine + H2O <=> Uracil + D-Ribose (R01080, EC 3.2.2.3). Catalysed by uridine nucleosidase: 123195351, 123196487, 123221361.
  Malonate <=> Malonyl-CoA. ATP + Malonate + CoA <=> AMP + Diphosphate + Malonyl-CoA (R12300, EC 6.2.1.76, 6.2.1.-). Catalysed by malonyl-CoA/methylmalonyl-CoA synthetase: 123209928, 123218039.
  Uracil <=> Pseudouridine 5'-phosphate. Uracil + D-Ribose 5-phosphate <=> Pseudouridine 5'-phosphate + H2O (R01055, EC 4.2.1.70). Catalysed by pseudouridylate synthase: 123205881, 123225073.
  CMP <=> Cytidine. ATP + Cytidine <=> ADP + CMP (R00513, EC 2.7.1.48). Catalysed by uridine kinase: 123196125, 123196827, 123202471, 123204592, 123214687, 123214772, 123215899, 123223928, 123224238.
  CMP <=> Cytidine. UTP + Cytidine <=> UDP + CMP (R00516). Catalysed by uridine kinase: 123196125, 123196827, 123202471, 123204592, 123214687, 123214772, 123215899, 123223928, 123224238.
  CMP <=> Cytidine. GTP + Cytidine <=> GDP + CMP (R00517, EC 2.7.1.48). Catalysed by uridine kinase: 123196125, 123196827, 123202471, 123204592, 123214687, 123214772, 123215899, 123223928, 123224238.
  CMP <=> Cytidine. dATP + Cytidine <=> dADP + CMP (R01548). Catalysed by uridine kinase: 123196125, 123196827, 123202471, 123204592, 123214687, 123214772, 123215899, 123223928, 123224238.
  CMP <=> Cytidine. dGTP + Cytidine <=> dGDP + CMP (R02091). Catalysed by uridine kinase: 123196125, 123196827, 123202471, 123204592, 123214687, 123214772, 123215899, 123223928, 123224238.
  CMP <=> Cytidine. dCTP + Cytidine <=> dCDP + CMP (R02371). Catalysed by uridine kinase: 123196125, 123196827, 123202471, 123204592, 123214687, 123214772, 123215899, 123223928, 123224238.
  CMP <=> Cytidine. dUTP + Cytidine <=> dUDP + CMP (R02372). Catalysed by uridine kinase: 123196125, 123196827, 123202471, 123204592, 123214687, 123214772, 123215899, 123223928, 123224238.
  CTP <=> CDP. CTP + H2O <=> CDP + Orthophosphate (R00569, EC 3.6.1.5). Catalysed by apyrase: 123209152, 123217128; apyrase: 123209565, 123221277.
  CDP <=> CMP. ATP + CMP <=> ADP + CDP (R00512, EC 2.7.4.14). Catalysed by UMP-CMP kinase: 123215764, 123225785, 123226349.
  CDP <=> CMP. CDP + H2O <=> CMP + Orthophosphate (R00514, EC 3.6.1.5). Catalysed by apyrase: 123209152, 123217128; apyrase: 123209565, 123221277.
  dCTP <=> dCMP. dCTP + H2O <=> dCMP + Diphosphate (R01668, EC 3.6.1.12). Catalysed by dCTP diphosphatase: 123203821, 123204915, 123204918, 123204932, 123210921, 123216711, 123221299, 123222991.
  UTP <=> UDP. UTP + H2O <=> UDP + Orthophosphate (R00159, EC 3.6.1.5). Catalysed by apyrase: 123209152, 123217128; apyrase: 123209565, 123221277.
  dUDP <=> dUMP. ATP + dUMP <=> ADP + dUDP (R02098, EC 2.7.4.9). Catalysed by dTMP kinase: 123222775.
  dUMP <=> dCMP. dCMP + H2O <=> dUMP + Ammonia (R01663, EC 3.5.4.12). Catalysed by dCMP deaminase: 123216858.
  Cadaverine <=> 5-Aminopentanal. Cadaverine + H2O + Oxygen <=> 5-Aminopentanal + Ammonia + Hydrogen peroxide (R06740, EC 1.4.3.21). Catalysed by primary-amine oxidase: 123210564, 123211544, 123211846, 123213509, 123216297.
  (S)-2,3,4,5-Tetrahydropyridine-2-carboxylate <=> L-Pipecolate. L-Pipecolate + Oxygen <=> (S)-2,3,4,5-Tetrahydropyridine-2-carboxylate + Hydrogen peroxide (R02204, EC 1.5.3.7). Catalysed by sarcosine oxidase / L-pipecolate oxidase: 123200729.
  L-Serine <=> D-Serine (R00589, EC 5.1.1.18). Catalysed by serine racemase: 123203952.
  L-Serine <=> 5,10-Methylenetetrahydromethanopterin. L-Serine + 5,6,7,8-Tetrahydromethanopterin <=> 5,10-Methylenetetrahydromethanopterin + Glycine + H2O (R09099, EC 2.1.2.1). Catalysed by glycine hydroxymethyltransferase: 123193278, 123194721, 123202711, 123212004, 123214422, 123221263, 123228584, 123229348.
  Chitin <=> N-Acetyl-D-glucosamine. Chitin + H2O <=> N-Acetyl-D-glucosamine + Chitin (R01206, EC 3.2.1.14). Catalysed by chitinase: 123193855, 123193894, 123194089, 123194449, 123194459, 123194460, 123194479, 123194499, 123194500, 123200833, 123201281, 123201282, 123201283, 123201284, 123201354, 123202163, 123215669, 123220220, 123220221, 123220378, 123220865, 123223192, 123224288, 123225349, 123225365, 123226490; basic endochitinase B: 123198701, 123213263.
  Chitin <=> Chitobiose. Chitin + H2O <=> Chitobiose + Chitin (R02334, EC 3.2.1.14). Catalysed by chitinase: 123193855, 123193894, 123194089, 123194449, 123194459, 123194460, 123194479, 123194499, 123194500, 123200833, 123201281, 123201282, 123201283, 123201284, 123201354, 123202163, 123215669, 123220220, 123220221, 123220378, 123220865, 123223192, 123224288, 123225349, 123225365, 123226490; basic endochitinase B: 123198701, 123213263.
  Chitobiose <=> N-Acetyl-D-glucosamine. Chitobiose + H2O <=> 2 N-Acetyl-D-glucosamine (R00022, EC 3.2.1.52). Catalysed by hexosaminidase: 123196933, 123218114, 123218216, 123218230, 123220851, 123227415, 123227874.
  Uroporphyrinogen I <=> Coproporphyrinogen I. Uroporphyrinogen I <=> Coproporphyrinogen I + 4 CO2 (R04972, EC 4.1.1.37). Catalysed by uroporphyrinogen decarboxylase: 123192622, 123221452, 123224711.
  Protoporphyrin <=> Magnesium protoporphyrin. ATP + Protoporphyrin + Magnesium cation + H2O <=> ADP + Orthophosphate + Magnesium protoporphyrin + 2 H+ (R03877, EC 6.6.1.1). Catalysed by magnesium chelatase subunit H: 123197855; magnesium chelatase subunit D: 123209423; magnesium chelatase subunit I: 123219219.
  Magnesium protoporphyrin <=> Magnesium protoporphyrin monomethyl ester. S-Adenosyl-L-methionine + Magnesium protoporphyrin <=> S-Adenosyl-L-homocysteine + Magnesium protoporphyrin monomethyl ester (R04237, EC 2.1.1.11). Catalysed by magnesium-protoporphyrin O-methyltransferase: 123223058.
  Links NADPH + Magnesium protoporphyrin monomethyl ester and NADP+ + Divinylprotochlorophyllide. Magnesium protoporphyrin monomethyl ester + 3 NADPH + 3 H+ + 3 Oxygen <=> Divinylprotochlorophyllide + 3 NADP+ + 5 H2O (R10068, EC 1.14.13.81). Catalysed by magnesium-protoporphyrin IX monomethyl ester (oxidative) cyclase: 123225599.
  Protochlorophyllide <=> Chlorophyllide. Chlorophyllide + NADP+ <=> Protochlorophyllide + NADPH + H+ (R03845, EC 1.3.1.33). Catalysed by protochlorophyllide reductase: 123196190, 123225398.
  Chlorophyllide <=> Chlorophyll a. Chlorophyll a + H2O <=> Chlorophyllide + Phytol (R05618, EC 3.1.1.14). Catalysed by chlorophyllase: 123210567, 123221132.
  Chlorophyllide <=> Chlorophyll a. Chlorophyllide + Phytyl diphosphate <=> Chlorophyll a + Diphosphate (R06284, EC 2.5.1.62). Catalysed by chlorophyll/bacteriochlorophyll a synthase: 123193996.
  Chlorophyllide <=> 7(1)-Hydroxychlorophyllide a. Chlorophyllide + Oxygen + NADPH + H+ <=> 7(1)-Hydroxychlorophyllide a + H2O + NADP+ (R08203, EC 1.14.13.122). Catalysed by chlorophyllide a oxygenase: 123229567.
  7(1)-Hydroxychlorophyllide a <=> Chlorophyllide b. 7(1)-Hydroxychlorophyllide a + Oxygen + NADPH + H+ <=> Chlorophyllide b + 2 H2O + NADP+ (R08204, EC 1.14.13.122). Catalysed by chlorophyllide a oxygenase: 123229567.
  7(1)-Hydroxychlorophyllide a <=> Chlorophyllide b. 7(1)-Hydroxychlorophyllide a + NAD+ <=> Chlorophyllide b + NADH + H+ (R08914, EC 1.1.1.294). Catalysed by chlorophyll(ide) b reductase: 123192303, 123194898.
  7(1)-Hydroxychlorophyllide a <=> Chlorophyllide b. 7(1)-Hydroxychlorophyllide a + NADP+ <=> Chlorophyllide b + NADPH + H+ (R08915, EC 1.1.1.294). Catalysed by chlorophyll(ide) b reductase: 123192303, 123194898.
  Divinylprotochlorophyllide <=> Protochlorophyllide. Divinylprotochlorophyllide + NADPH + H+ <=> Protochlorophyllide + NADP+ (R06896, EC 1.3.1.75). Catalysed by divinyl chlorophyllide a 8-vinyl-reductase: 123210385, 123221916.
  Heme <=> Heme O. Heme + H2O + trans,trans-Farnesyl diphosphate <=> Heme O + Diphosphate (R07411, EC 2.5.1.141). Catalysed by heme o synthase: 123225031.
  Heme O <=> Heme A. Heme O + H2O + 2 Acceptor <=> Heme A + 2 Reduced acceptor (R07412, EC 1.17.99.9). Catalysed by heme a synthase: 123201410.
  Heme <=> Biliverdin. Heme + 6 Reduced ferredoxin + 3 Oxygen + 6 H+ <=> Biliverdin + Fe2+ + CO + 6 Oxidized ferredoxin + 3 H2O (R11579, EC 1.14.15.20). Catalysed by heme oxygenase (biliverdin-producing, ferredoxin): 123194018, 123200957.
  L-Proline <=> Hydroxyproline. L-Proline + 2-Oxoglutarate + Oxygen <=> Hydroxyproline + Succinate + CO2 (R01252, EC 1.14.11.2). Catalysed by prolyl 4-hydroxylase: 123197279, 123197395, 123199371, 123203496, 123206986, 123207055, 123207952, 123211045, 123219919, 123221608, 123224455, 123225058, 123226514, 123227203, 123229754.
  Hydroxyproline <=> L-1-Pyrroline-3-hydroxy-5-carboxylate. Hydroxyproline + NAD+ <=> L-1-Pyrroline-3-hydroxy-5-carboxylate + NADH + H+ (R03291, EC 1.5.1.2). Catalysed by pyrroline-5-carboxylate reductase: 123201571.
  Hydroxyproline <=> L-1-Pyrroline-3-hydroxy-5-carboxylate. Hydroxyproline + NADP+ <=> L-1-Pyrroline-3-hydroxy-5-carboxylate + NADPH + H+ (R03293, EC 1.5.1.2). Catalysed by pyrroline-5-carboxylate reductase: 123201571.
  alpha-D-Ribose 1-phosphate <=> D-Ribose 5-phosphate (R01057, EC 5.4.2.2). Catalysed by phosphoglucomutase: 123202219, 123205392, 123214996, 123217309, 123225905.
  UMP <=> UTP. UTP + H2O <=> UMP + Diphosphate (R00662, EC 3.6.1.9). Catalysed by ectonucleotide pyrophosphatase/phosphodiesterase family member 1/3: 123200835, 123206892.
  UMP <=> Uridine. UMP + H2O <=> Uridine + Orthophosphate (R00963, EC 3.1.3.5). Catalysed by 5'/3'-nucleotidase: 123194439, 123212080, 123219817, 123219957.
  UMP <=> Uracil. UMP + Diphosphate <=> Uracil + 5-Phospho-alpha-D-ribose 1-diphosphate (R00966, EC 2.4.2.9). Catalysed by uracil phosphoribosyltransferase: 123201979, 123211696.
  UMP <=> Uridine. UTP + Uridine <=> UDP + UMP (R00967). Catalysed by uridine kinase: 123196125, 123196827, 123202471, 123204592, 123214687, 123214772, 123215899, 123223928, 123224238.
  UMP <=> Uridine. GTP + Uridine <=> GDP + UMP (R00968, EC 2.7.1.48). Catalysed by uridine kinase: 123196125, 123196827, 123202471, 123204592, 123214687, 123214772, 123215899, 123223928, 123224238.
  UMP <=> Uridine. ITP + Uridine <=> IDP + UMP (R00970). Catalysed by uridine kinase: 123196125, 123196827, 123202471, 123204592, 123214687, 123214772, 123215899, 123223928, 123224238.
  UMP <=> Uridine. dGTP + Uridine <=> dGDP + UMP (R01880). Catalysed by uridine kinase: 123196125, 123196827, 123202471, 123204592, 123214687, 123214772, 123215899, 123223928, 123224238.
  UMP <=> Uridine. dTTP + Uridine <=> dTDP + UMP (R02097). Catalysed by uridine kinase: 123196125, 123196827, 123202471, 123204592, 123214687, 123214772, 123215899, 123223928, 123224238.
  UMP <=> Uridine. dCTP + Uridine <=> dCDP + UMP (R02327). Catalysed by uridine kinase: 123196125, 123196827, 123202471, 123204592, 123214687, 123214772, 123215899, 123223928, 123224238.
  UMP <=> Uridine. dUTP + Uridine <=> dUDP + UMP (R02332). Catalysed by uridine kinase: 123196125, 123196827, 123202471, 123204592, 123214687, 123214772, 123215899, 123223928, 123224238.
  Riboflavin <=> FMN. FMN + H2O <=> Riboflavin + Orthophosphate (R00548, EC 3.1.3.102, 3.1.3.2). Catalysed by tartrate-resistant acid phosphatase type 5: 123204408, 123213162, 123213504, 123214936, 123217557; FMN hydrolase / 5-amino-6-(5-phospho-D-ribitylamino)uracil phosphatase: 123197256; riboflavin kinase / FMN hydrolase: 123193230, 123218236.
  FAD <=> FMN. FAD + H2O <=> AMP + FMN (R00160, EC 3.6.1.18, 3.6.1.9). Catalysed by ectonucleotide pyrophosphatase/phosphodiesterase family member 1/3: 123200835, 123206892; ADP-ribose/FAD diphosphatase: 123222905.
  Thiamin diphosphate <=> Thiamin monophosphate. Thiamin diphosphate + H2O <=> Thiamin monophosphate + Orthophosphate (R00615, EC 3.6.1.15, 3.6.1.-). Catalysed by nucleoside-triphosphatase: 123193189; ribosome biogenesis GTPase / thiamine phosphate phosphatase: 123216474.
  Thiamin diphosphate <=> Thiamin triphosphate. Thiamin diphosphate + ADP <=> Thiamin triphosphate + AMP (R11319, EC 2.7.4.3). Catalysed by adenylate kinase: 123192785, 123196342, 123196544, 123200031, 123201296, 123204101, 123208763, 123210510, 123213244, 123223740, 123229703.
  1-Phosphatidyl-D-myo-inositol <=> Inositol 1-phosphate. 1-Phosphatidyl-D-myo-inositol + H2O <=> Inositol 1-phosphate + 1,2-Diacyl-sn-glycerol (R03332, EC 3.1.4.11, 3.1.4.3). Catalysed by phospholipase C: 123204604, 123208769, 123209281, 123217287, 123222826; phosphatidylinositol phospholipase C, delta: 123193701, 123193702, 123206577, 123225085, 123226445, 123228098.
  Inositol 1-phosphate <=> myo-Inositol. Inositol 1-phosphate + H2O <=> myo-Inositol + Orthophosphate (R01185, EC 3.1.3.25). Catalysed by myo-inositol-1(or 4)-monophosphatase: 123219131, 123219133, 123219143, 123219296; inositol-phosphate phosphatase / L-galactose 1-phosphate phosphatase: 123219581; inositol-phosphate phosphatase / L-galactose 1-phosphate phosphatase / histidinol-phosphatase: 123213625.
  myo-Inositol + CDP-diacylglycerol <=> 1-Phosphatidyl-D-myo-inositol. CDP-diacylglycerol + myo-Inositol <=> CMP + 1-Phosphatidyl-D-myo-inositol (R01802, EC 2.7.8.11). Catalysed by CDP-diacylglycerol--inositol 3-phosphatidyltransferase: 123213922, 123227670.
  1-Phosphatidyl-D-myo-inositol <=> 1-Phosphatidyl-1D-myo-inositol 3-phosphate. ATP + 1-Phosphatidyl-D-myo-inositol <=> ADP + 1-Phosphatidyl-1D-myo-inositol 3-phosphate (R03362, EC 2.7.1.137). Catalysed by phosphatidylinositol 3-kinase: 123207385, 123213090, 123217039.
  1-Phosphatidyl-D-myo-inositol <=> 1-Phosphatidyl-1D-myo-inositol 3-phosphate. 1-Phosphatidyl-1D-myo-inositol 3-phosphate + H2O <=> 1-Phosphatidyl-D-myo-inositol + Orthophosphate (R03363, EC 3.1.3.67). Catalysed by phosphatidylinositol-3,4,5-trisphosphate 3-phosphatase and dual-specificity protein phosphatase PTEN: 123198156, 123199488, 123206654, 123214437, 123226904, 123227996.
  1-Phosphatidyl-D-myo-inositol <=> 1-Phosphatidyl-1D-myo-inositol 4-phosphate. 1-Phosphatidyl-1D-myo-inositol 4-phosphate + H2O <=> 1-Phosphatidyl-D-myo-inositol + Orthophosphate (R11680, EC 3.1.3.-). Catalysed by phosphatidylinositol 4-phosphatase: 123199802, 123202188, 123216043.
  (GlcN)1 (Ino(acyl)-P)1 (Man)4 (EtN)1 (P)1 <=> (GlcN)1 (Ino(acyl)-P)1 (Man)4 (EtN)2 (P)2. Phosphatidylethanolamine + G00140 <=> 1,2-Diacyl-sn-glycerol + G00141 (R05923, EC 2.7.-.-). Catalysed by GPI ethanolamine phosphate transferase 2/3 subunit F: 123210658; GPI ethanolamine phosphate transferase 3 subunit O: 123193362.
  (GlcN)1 (Ino(acyl)-P)1 (Man)4 (EtN)2 (P)2 <=> (GlcN)1 (Ino(acyl)-P)1 (Man)4 (EtN)3 (P)3. Phosphatidylethanolamine + G00141 <=> 1,2-Diacyl-sn-glycerol + G00151 (R05924, EC 2.7.-.-). Catalysed by GPI ethanolamine phosphate transferase 2/3 subunit F: 123210658; ethanolamine phosphate transferase 2 subunit G: 123222140.
  Menaquinone <=> Menaquinol. Menaquinone + H+ + NADH <=> Menaquinol + NAD+ (R02964, EC 1.6.5.2). Catalysed by NAD(P)H dehydrogenase (quinone): 123192524, 123198846, 123201337, 123208417, 123209206, 123212753, 123219396.
  2-Polyprenyl-6-methoxyphenol <=> 2-Polyprenyl-6-methoxy-1,4-benzoquinone. 2-Polyprenyl-6-methoxyphenol + Oxygen <=> 2-Polyprenyl-6-methoxy-1,4-benzoquinone + H2O (R08773, EC 1.14.13.-). Catalysed by 4-hydroxy-3-polyprenylbenzoate 5-hydroxylase / 2-methoxy-6-polyprenylphenol 4-hydroxylase: 123220514.
  2-Polyprenyl-6-methoxy-1,4-benzoquinone <=> 2-Polyprenyl-3-methyl-6-methoxy-1,4-benzoquinone. 2-Polyprenyl-6-methoxy-1,4-benzoquinone + S-Adenosyl-L-methionine <=> 2-Polyprenyl-3-methyl-6-methoxy-1,4-benzoquinone + S-Adenosyl-L-homocysteine (R08774). Catalysed by 2-methoxy-6-polyprenyl-1,4-benzoquinol methylase: 123200791.
  L-Homocysteine <=> L-Methionine. S-Methyl-L-methionine + L-Homocysteine <=> 2 L-Methionine (R11063, EC 2.1.1.10). Catalysed by homocysteine S-methyltransferase: 123213318, 123220252, 123222704.
  UDP-N-acetylmuramoyl-L-alanyl-D-glutamyl-6-carboxy-L-lysyl-D-alanyl-D-alanine <=> Undecaprenyl-diphospho-N-acetylmuramoyl-L-alanyl-D-glutamyl-meso-2,6-diaminopimeloyl-D-alanyl-D-alanine. UDP-N-acetylmuramoyl-L-alanyl-D-glutamyl-6-carboxy-L-lysyl-D-alanyl-D-alanine + di-trans,poly-cis-Undecaprenyl phosphate <=> UMP + Undecaprenyl-diphospho-N-acetylmuramoyl-L-alanyl-D-glutamyl-meso-2,6-diaminopimeloyl-D-alanyl-D-alanine (R05630, EC 2.7.8.13). Catalysed by phospho-N-acetylmuramoyl-pentapeptide-transferase: 123219127.
  Undecaprenyl-diphospho-N-acetylmuramoyl-L-alanyl-D-glutamyl-meso-2,6-diaminopimeloyl-D-alanyl-D-alanine <=> Undecaprenyl-diphospho-N-acetylmuramoyl-(N-acetylglucosamine)-L-alanyl-D-glutamyl-meso-2,6-diaminopimeloyl-D-alanyl-D-alanine. Undecaprenyl-diphospho-N-acetylmuramoyl-L-alanyl-D-glutamyl-meso-2,6-diaminopimeloyl-D-alanyl-D-alanine + UDP-N-acetyl-alpha-D-glucosamine <=> Undecaprenyl-diphospho-N-acetylmuramoyl-(N-acetylglucosamine)-L-alanyl-D-glutamyl-meso-2,6-diaminopimeloyl-D-alanyl-D-alanine + UDP (R05032, EC 2.4.1.227). Catalysed by UDP-N-acetylglucosamine--N-acetylmuramyl-(pentapeptide) pyrophosphoryl-undecaprenol N-acetylglucosamine transferase: 123197045.

Name of this pathway: Metabolic pathways - Mangifera indica (mango)
KEGG pathway minc01100
